61646.0 (lanl/friendlyNets): Galactose metabolism
Organism: Lelliottia amnigena
14 reactions and 19 genes.
The model file names no subsystems; reactions are grouped by the subsystem or pathway that their identifiers have in BiGG, VMH, KEGG or MetaCyc, so a group may be only a fragment of its pathway.

1. D-Galactonate hydro-lyase (rxn02173_c0), EC 4.2.1.6
   D-Galactonate → 2-Dehydro-3-deoxy-D-galactonate + H2O  (cytosol)
   Genes: QXZ19853.1

2. ATP:2-dehydro-3-deoxy-galactonokinase (rxn02429_c0), EC 2.7.1.178, 2.7.1.58
   ATP + 2-Dehydro-3-deoxy-D-galactonate → 2-Dehydro-3-deoxy-D-galactonate 6-phosphate + ADP + H+  (cytosol)
   Genes: QXZ19855.1

3. 2-dehydro-3-deoxy-D-galactonate-6-phosphate D-glyceraldehyde-3-phosphate-lyase (pyruvate-forming) (rxn00783_c0), EC 4.1.2.21, 4.1.2.55
   2-Dehydro-3-deoxy-D-galactonate 6-phosphate ⇌ Pyruvate + Glyceraldehyde3-phosphate  (cytosol)
   Genes: QXZ19854.1

4. D-tagatose 1,6-bisphosphate D-glyceraldehyde-3-phosphate-lyase (glycerone-phosphate-forming) (rxn00787_c0), EC 4.1.2.40
   D-Tagatose 1,6-biphosphate ⇌ Glycerone-phosphate + Glyceraldehyde3-phosphate  (cytosol)
   Genes: QXZ20427.1 or QXZ20421.1

5. UDPglucose 4-epimerase (rxn00214_c0), EC 5.1.3.2
   UDP-glucose ⇌ UDP-galactose  (cytosol)
   Genes: QXZ18695.1 or QXZ17950.1

6. UDPglucose:alpha-D-galactose-1-phosphate uridylyltransferase (rxn00701_c0), EC 2.7.7.12
   UDP-glucose + D-Galactose 1-phosphate ⇌ UDP-galactose + Glucose-1-phosphate  (cytosol)
   Genes: QXZ18696.1

7. sucrose glucohydrolase (rxn00575_c0), EC 3.2.1.10, 3.2.1.20, 3.2.1.48
   Sucrose + H2O → D-Glucose + D-Fructose  (cytosol)
   Genes: QXZ17871.1 or QXZ17890.1

8. Protein-N(pai)-phosphohistidine:sugar N(pai)-phosphotransferase (rxn06934_c0), EC 2.7.1.69
   Dulcose + Protein N-pros-phosphohistidine ⇌ Galactitol 1-phosphate + Protein histidine  (cytosol)
   Genes: QXZ19684.1 or QXZ21065.1 or QXZ21066.1

9. N-Acetyl-D-galactosamine 6-phosphate amidohydrolase (rxn03504_c0), EC 3.5.1.25
   N-Acetyl-D-galactosamine 6-phosphate + H2O ⇌ Acetate + D-Galactosamine 6-phosphate  (cytosol)
   Genes: QXZ18750.1

10. rxn11877 (rxn11877_c0), EC 5.3.1.-
   D-Galactosamine 6-phosphate + H2O ⇌ NH3 + H+ + D-Tagatose 6-phosphate  (cytosol)
   Genes: QXZ20417.1

11. ATP:D-tagatose-6-phosphate 1-phosphotransferase (rxn02314_c0), EC 2.7.1.11, 2.7.1.144, 2.7.1.56
   D-Tagatose 6-phosphate + ATP → D-Tagatose 1,6-biphosphate + ADP + H+  (cytosol)
   Genes: QXZ19960.1 or QXZ18200.1

12. Raffinose fructohydrolase (rxn01737_c0), EC 3.2.1.26
   Melitose + H2O → Melibiose + D-Fructose  (cytosol)
   Genes: QXZ17869.1

13. ATP:D-galactose 1-phosphotransferase (rxn00808_c0), EC 2.7.1.6
   ATP + Galactose → ADP + H+ + D-Galactose 1-phosphate  (cytosol)
   Genes: QXZ18697.1

14. UTP:alpha-D-galactose-1-phosphate uridylyltransferase (rxn00355_c0), EC 2.7.7.10
   D-Galactose 1-phosphate + UTP → PPi + UDP-galactose  (cytosol)
   Genes: QXZ18696.1

Genes: QXZ19960.1, QXZ18200.1, QXZ19853.1, QXZ18695.1, QXZ17950.1, QXZ19855.1, QXZ20427.1, QXZ20421.1, QXZ17871.1, QXZ17890.1, QXZ19684.1, QXZ21065.1, QXZ21066.1, QXZ20417.1, QXZ18696.1, QXZ18750.1, QXZ17869.1, QXZ19854.1, QXZ18697.1